AGORA2 Campylobacter jejuni subsp jejuni 87330: Beta-alanine metabolism
Organism: Campylobacter jejuni subsp jejuni 87330
7 reactions and 9 genes.

- Alanopine + H2O + NAD+ <=> L-alanine + H+ + NADH + Pyruvate in the cytosol. 2,2-iminodipropanoate:NAD+ oxidoreductase (L-alanine-forming), encoded by WP_002889826.1.
- 2,3-diaminopropionate + H2O <=> 2 Ammonium + Pyruvate in the cytosol. 2,3-diaminopropanoate ammonia-lyase, encoded by WP_002858758.1.
- 4-Aminobutanal + H2O + NAD+ => 4-Aminobutanoate + 2 H+ + NADH in the cytosol. Aminobutyraldehyde Dehydrogenase (EC 1.2.1.-, 1.2.1.19, 1.2.1.3), encoded by WP_002888147.1 or (WP_002890030.1 or CJE33_RS03440) or CJE33_RS04605.
- 4-Aminobutanal + H2O + NADP+ <=> 4-Aminobutanoate + 2 H+ + NADPH in the cytosol. 4-Aminobutyraldehyde:nad[c]+ oxidoreductase (EC 1.2.1.3), encoded by WP_002888147.1.
- L-aspartate + H+ => beta-alanine + CO2 in the cytosol. Aspartate 1-Decarboxylase (EC 4.1.1.11, 4.1.1.15), encoded by 889228.3.638.peg.
- beta-Alanyl-CoA <=> H+ + Ammonium + acryloyl-CoA(4-) in the cytosol. beta-Alanyl-CoA cmmonia-lyase, encoded by CJE33_RS00275 or WP_002858438.1.
- beta-Aminopropion aldehyde + H2O + NAD+ => beta-alanine + 2 H+ + NADH in the cytosol. Beta-Aminopropion Aldehyde:NAD+ Oxidoreductase, encoded by WP_002888147.1 or CJE33_RS04605.